Path2Models BMID000000141260: Reactions with no subsystem (part 3 of 5)
Organism: Methylocella silvestris (strain BL2 / DSM 15510 / NCIMB 13906)
731 reactions and 571 genes.

reaction | equation | compartment | EC | gene rule | PMID
MNXR55407_i | H(+) + butanal + H2O + flavin mononucleotide + HSO(3)(-) <-> FMNH2 + dioxygen + butane-1-sulfonate | intracellular | 1.14.14.5 | - | -
MNXR23444_i | H(+) + NADH(2-) + FMNH2 + dioxygen <-> 5,6-dimethylbenzimidazole + D-erythrose 4-phosphate(2-) + unknown + NAD(+) | intracellular | 1.14.99.40 | MetaCyc_GCND_1658_MONOMER | -
MNXR22918_i | H(+) + NADH(2-) + an [apo BCAA dehydrogenase E2 protein] N6-lipoyl-L-lysine <-> an [apo BCAA dehydrogenase E2 protein] N6-dihydrolipoyl-L-lysine + NAD(+) | intracellular | 1.8.1.4 | - | -
MNXR19382_i | isobutyryl-CoA + an [apo BCAA dehydrogenase E2 protein] N6-dihydrolipoyl-L-lysine <-> an [apo BCAA dehydrogenase E2 protein] N6-S-[2-methylpropanoyl]dihydrolipoyl-L-lysine + CoA | intracellular | 2.3.1.168 | - | -
MNXR61463_i | H(+) + 3-methyl-2-oxobutanoate + an [apo BCAA dehydrogenase E2 protein] N6-lipoyl-L-lysine <-> an [apo BCAA dehydrogenase E2 protein] N6-S-[2-methylpropanoyl]dihydrolipoyl-L-lysine + CO(2) | intracellular | 1.2.4.4 | - | -
MNXR9564_i | H(+) + N(omega)-hydroxyarginine + CO(2) + succinate(2-) <-> 2-oxoglutarate + dioxygen + L-argininium(1+) | intracellular | 1.14.11.34 | - | -
L-glutamate:ferredoxin oxidoreductase (deaminating) | 3 H(+) + NH4(+) + 2 reduced ferredoxin + 2-oxoglutarate <-> 2 oxidized ferredoxin + H2O + L-glutamate | intracellular | 1.4.7.1 | MetaCyc_GCND_846_MONOMER or MetaCyc_GCND_887_MONOMER or MetaCyc_GCND_2677_MONOMER or MetaCyc_GCND_3929_MONOMER or MetaCyc_GCND_3930_MONOMER | -
3-(indol-3-yl)pyruvate:ferredoxin oxidoreductase (decarboxylating,CoA-indole-acetylating) | CO(2) + reduced ferredoxin + indol-3-ylacetyl-CoA(4-) <-> CoA + oxidized ferredoxin + 3-(indol-3-yl)pyruvate | intracellular | 1.2.7.8 | MetaCyc_GCND_1176_MONOMER | -
hydrogen:ferredoxin oxidoreductase | 2 H(+) + reduced ferredoxin <-> oxidized ferredoxin + H2 | intracellular | 1.12.7.2, 1.12.99.- | - | -
MNXR37108_i | a tetrahydrofolate-glutamate + ATP + L-glutamate <-> a tetrahydrofolate-glutamate + ADP + phosphate | intracellular | 6.3.2.17 | MetaCyc_GCND_1429_MONOMER | -
MNXR63001_i | L-glutamate + N-acetylglutaminylglutamine amide <-> L-glutamine zwitterion + N-acetylglutaminylglutamine | intracellular | - | MetaCyc_GCND_1839_MONOMER or MetaCyc_GCND_1876_MONOMER or MetaCyc_GCND_2675_MONOMER | -
MNXR63000_i | H(+) + CoA + H2O + N-acetylglutaminylglutamine <-> acetyl-CoA(4-) + 2 L-glutamine zwitterion | intracellular | - | - | -
MNXR62625_i | CoA + β-ketovaleryl-CoA <-> acetyl-CoA(4-) + propanoyl-CoA | intracellular | 2.3.1.9 | MetaCyc_GCND_3047_MONOMER | -
MNXR62028_i | CoA + 2-methylacetoacetyl-CoA(4-) <-> acetyl-CoA(4-) + propanoyl-CoA | intracellular | 2.3.1.9 | MetaCyc_GCND_3047_MONOMER | -
MNXR61851_i | CoA + acetoacetyl-CoA <-> 2 acetyl-CoA(4-) | intracellular | 2.3.1.9 | MetaCyc_GCND_3047_MONOMER | -
MNXR61847_i | acetate + a 2,3,4-saturated fatty acyl CoA <-> acetyl-CoA(4-) + fatty acid anion | intracellular | 2.8.3.8 | MetaCyc_GCND_1889_MONOMER | -
Acyl phosphate phosphohydrolase | H(+) + fatty acid anion + phosphate <-> acyl monophosphate + H2O | intracellular | 3.6.1.7 | MetaCyc_GCND_85_MONOMER or MetaCyc_GCND_903_MONOMER | -
1,2-Diacyl-sn-glycerol acylhydrolase | H2O + 1,2-diacyl-sn-glycerol <-> H(+) + 2-acylglycerol + fatty acid anion | intracellular | 3.1.1.-, 3.1.1.3 | - | -
MNXR63184_i | 2-acylglycerol <-> a monoacylglycerol | intracellular | - | - | -
aldehyde:NADP+ oxidoreductase | H2O + aldehyde + NADP(+) <-> 2 H(+) + NADPH + fatty acid anion | intracellular | 1.2.1.4, 1.2.1.5 | MetaCyc_GCND_1735_MONOMER or MetaCyc_GCND_2386_MONOMER or MetaCyc_GCND_3484_MONOMER or MetaCyc_GCND_3936_MONOMER | -
MNXR61879_i | H(+) + CoA + N(2)-(3-carboxylatopropionyl)-L-arginine(1-) <-> L-argininium(1+) + succinyl-CoA | intracellular | 2.3.1.109 | - | -
MNXR64196_i | H2O + (S)-2,3,4,5-tetrahydrodipicolinate(2-) + succinyl-CoA <-> CoA + L-2-succinylamino-6-oxoheptanedioate(3-) | intracellular | 2.3.1.117 | MetaCyc_GCND_1229_MONOMER | -
MNXR62033_i | (R)-methylmalonyl-CoA <-> succinyl-CoA | intracellular | 5.4.99.2 | MetaCyc_GCND_3839_MONOMER or MetaCyc_GCND_3840_MONOMER | -
MNXR61836_i | H(+) + glycine + succinyl-CoA <-> CoA + CO(2) + 5-aminolevulinate | intracellular | 2.3.1.37 | MetaCyc_GCND_1191_MONOMER or MetaCyc_GCND_2066_MONOMER | -
MNXR64033_i | a cis-delta7-C26:1-[acp] + a malonyl-[acp] <-> a cis-delta9-3-oxo-C28:1-[acp] + CO(2) + holo-[acyl-carrier protein] | intracellular | 2.3.1.41 | MetaCyc_GCND_666_MONOMER or MetaCyc_GCND_2534_MONOMER | -
MNXR64035_i | H(+) + a cis-delta9-3-oxo-C28:1-[acp] + NADPH <-> a cis-delta9-3-hydroxyC28:1-[acp] + NADP(+) | intracellular | 1.1.1.100 | MetaCyc_GCND_916_MONOMER | -
MNXR63284_i | H(+) + NADPH + acetoacetyl-CoA <-> (R)-3-hydroxybutanoyl-CoA(4-) + NADP(+) | intracellular | 1.1.1.36 | - | -
RXN-14014 | (4S)-4-hydroxy-2,3,4,5-tetrahydro-(2S)-dipicolinate + NADPH + H(+) <-> (S)-2,3,4,5-tetrahydrodipicolinate(2-) + NADP(+) + H2O | intracellular | - | MetaCyc_GCND_3008_MONOMER | -
MNXR32099_i | H(+) + NADPH + precorrin-6A <-> NADP(+) + precorrin-6B | intracellular | 1.3.1.54 | MetaCyc_GCND_3315_MONOMER | -
MNXR1262_i | H(+) + cobalt-precorrin-6A + NADPH <-> cobalt-precorrin-6B + NADP(+) | intracellular | - | - | -
MNXR17541_i | H(+) + S-adenosyl-L-homocysteine + cobalt-precorrin-7 <-> S-adenosyl-L-methionine + cobalt-precorrin-6B | intracellular | 2.1.1.- | MetaCyc_GCND_3314_MONOMER | -
MNXR24116_i | H(+) + S-adenosyl-L-homocysteine + a [protein]-N5-methyl-L-glutamine <-> S-adenosyl-L-methionine + a [protein]-L-glutamine | intracellular | - | MetaCyc_GCND_1943_MONOMER | -
MNXR61515_i | an alkylamine + a [protein]-L-glutamine <-> NH4(+) + a protein-N5-alkylglutamine | intracellular | 2.3.2.13 | MetaCyc_GCND_979_MONOMER | -
MNXR24226_i | H(+) + NH4(+) <-> NH4(+) | intracellular | - | - | -
MNXR61471_i | 7 H(+) + nitrite + 6 a reduced c-type cytochrome <-> NH4(+) + 2 H2O + 6 ferricytochrome c | intracellular | 1.7.2.2 | - | -
MNXR63083_i | 3 H(+) + a reduced c-type cytochrome + nitric oxide <-> ferricytochrome c + hydroxylamine | intracellular | 1.7.2.- | - | -
MNXR62554_i | H2O + 2 ferricytochrome c + dinitrogen <-> 2 H(+) + 2 a reduced c-type cytochrome + dinitrogen oxide | intracellular | 1.7.2.4 | - | -
MNXR62051_i | H2O + nitric oxide + ferricytochrome c <-> 2 H(+) + nitrite + a reduced c-type cytochrome | intracellular | 1.7.2.1 | MetaCyc_GCND_1547_MONOMER | -
MNXR62050_i | H2O + 2 ferricytochrome c + dinitrogen oxide <-> 2 H(+) + 2 a reduced c-type cytochrome + 2 nitric oxide | intracellular | 1.7.2.5 | MetaCyc_GCND_1543_MONOMER or MetaCyc_GCND_1544_MONOMER | -
MNXR61976_i | H2O + 2 ferricytochrome c + hydroxylamine <-> 5 H(+) + nitrite + 2 a reduced c-type cytochrome | intracellular | 1.7.2.- | MetaCyc_GCND_3564_MONOMER or MetaCyc_GCND_3640_MONOMER | -
MNXR63084_i | a reduced c-type cytochrome + an oxidized cytochrome c554 <-> a reduced cytochrome c554 + ferricytochrome c | intracellular | - | - | -
MNXR61915_i | 2 H2O + 2 ferricytochrome c <-> 2 a reduced c-type cytochrome + hydrogen peroxide | intracellular | 1.11.1.5 | MetaCyc_GCND_3959_MONOMER | -
MNXR61920_i | 2 H(+) + 2 a reduced c-type cytochrome + pyruvate <-> 2 ferricytochrome c + (R)-lactate | intracellular | 1.1.2.4 | MetaCyc_GCND_3454_MONOMER | -
MNXR61914_i | 2 H2O + 4 ferricytochrome c <-> 4 a reduced c-type cytochrome + dioxygen | intracellular | 1.9.3.1 | MetaCyc_GCND_634_MONOMER or MetaCyc_GCND_1266_MONOMER or MetaCyc_GCND_1541_MONOMER or MetaCyc_GCND_3431_MONOMER or MetaCyc_GCND_3433_MONOMER or MetaCyc_GCND_3715_MONOMER or MetaCyc_GCND_3717_MONOMER or MetaCyc_GCND_1261_MONOMER or MetaCyc_GCND_1262_MONOMER or MetaCyc_GCND_3432_MONOMER or MetaCyc_GCND_3714_MONOMER | -
R09996 | dioxygen + dinitrogen <-> 2 nitric oxide | intracellular | - | - | -
MNXR22275_i | H2O + 2 an oxidized pseudoazurin + dinitrogen oxide <-> 2 H(+) + a reduced pseudoazurin + 2 nitric oxide | intracellular | 1.7.9.- | MetaCyc_GCND_1543_MONOMER | -
RXN-13991 | a 7,8-dihydroxy-long-chain acyl-[acp]: + dioxygen + a reduced flavodoxin <-> 7-oxoheptanoyl-[acyl-carrier-protein]: + an n-alkanal + 2 H2O + an oxidized flavodoxin | intracellular | - | - | -
RXN-13834 | acyl-[acyl-carrier protein] + 2 a reduced flavodoxin + 3 dioxygen <-> a pimelyl-[acp] + an n-alkanal + 2 an oxidized flavodoxin + 3 H2O + H(+) | intracellular | - | - | -
RXN-13836 | a 7-hydroxy-long-chain acyl-[acp]: + a reduced flavodoxin + dioxygen <-> a 7,8-dihydroxy-long-chain acyl-[acp]: + an oxidized flavodoxin + H2O | intracellular | - | - | -
RXN-13835 | acyl-[acyl-carrier protein] + a reduced flavodoxin + dioxygen <-> a 7-hydroxy-long-chain acyl-[acp]: + an oxidized flavodoxin + H2O | intracellular | - | - | -
MNXR24363_i | H2O + dCTP(3-) + an oxidized flavodoxin <-> a reduced flavodoxin + CTP(3-) | intracellular | - | - | -
MNXR63932_i | H(+) + a 1,2-diacylglycerol-3-phosphate + CTP(3-) <-> diphosphate(3-) + a CDP-2,3,4-saturated-diacylglycerol | intracellular | 2.7.7.41 | MetaCyc_GCND_3889_MONOMER | -
MNXR21418_i | a carboxy-adenylated small subunit of molybdopterin synthase + diphosphate(3-) <-> a small subunit of molybdopterin synthase + ATP | intracellular | 2.7.7.80 | - | -
MNXR63502_i | H(+) + ATP + molybdopterin(3-) <-> diphosphate(3-) + adenylyl-molybdopterin | intracellular | 2.7.7.75 | MetaCyc_GCND_3732_MONOMER | -
adenylyl-molybdopterin:molybdate molybdate transferase (AMP-forming) | H(+) + molybdic acid + adenylyl-molybdopterin <-> 3 H(+) + AMP + H2O + MoO2-molybdopterin cofactor | intracellular | 2.10.1.1 | MetaCyc_GCND_998_MONOMER | -
MNXR63860_i | H(+) + MoO2-molybdopterin cofactor + GTP <-> diphosphate(3-) + Mo(VI)-molybdopterin guanine dinucleotide | intracellular | 2.7.7.77 | MetaCyc_GCND_693_MONOMER or MetaCyc_GCND_999_MONOMER | -
MNXR24304_i | diphosphate(3-) + AMP + MONOMER0-4166 + phosphate <-> carbamoyl phosphate(2-) + EG10487-MONOMER + ATP | intracellular | 2.1.3.- | MetaCyc_GCND_2786_MONOMER or MetaCyc_GCND_3808_MONOMER | -
Deoxynucleoside triphosphate:DNA deoxynucleotidyltransferase | 2'-deoxyribonucleoside triphosphate + DNA <-> diphosphate(3-) + DNA | intracellular | 2.7.7.31, 2.7.7.49, 2.7.7.7 | MetaCyc_GCND_2182_MONOMER or MetaCyc_GCND_345_MONOMER or MetaCyc_GCND_2664_MONOMER or MetaCyc_GCND_279_MONOMER or MetaCyc_GCND_1094_MONOMER or MetaCyc_GCND_1416_MONOMER or MetaCyc_GCND_1727_MONOMER or MetaCyc_GCND_2582_MONOMER or MetaCyc_GCND_3212_MONOMER or MetaCyc_GCND_3760_MONOMER | -
MNXR61938_i | DNA + NAD(+) + (deoxynucleotides)(m) <-> AMP + beta-nicotinamide D-ribonucleotide + (deoxynucleotides)(m) | intracellular | 6.5.1.2 | MetaCyc_GCND_3552_MONOMER | -
MNXR61655_i | H2O + a RNA-DNA hybrid <-> DNA + a nucleoside monophosphate | intracellular | 3.1.26.4 | MetaCyc_GCND_1282_MONOMER or MetaCyc_GCND_1625_MONOMER | -
5'-ribonucleotide phosphohydrolase | H2O + a nucleoside monophosphate <-> ribonucleoside + phosphate | intracellular | 3.1.3.31, 3.1.3.5 | MetaCyc_GCND_1370_MONOMER | -
MNXR38002_i | a tRNA precursor with a short 3' extension <-> an uncharged tRNA + a nucleoside monophosphate | intracellular | 3.1.13.5 | MetaCyc_GCND_211_MONOMER | -
MNXR24308_i | a tRNA precursor with a 5' extension <-> a single-stranded RNA + an uncharged tRNA | intracellular | 3.1.26.5 | - | -
MNXR19665_i | a tRNA precursor with a 5' extension and a short 3' extension <-> a single-stranded RNA + a tRNA precursor with a short 3' extension | intracellular | 3.1.26.5 | MetaCyc_GCND_1224_MONOMER | -
MNXR19663_i | RNase III mRNA processing substrate <-> RNase III processing product mRNA + 2 a single-stranded RNA | intracellular | 3.1.26.3 | MetaCyc_GCND_1013_MONOMER | -
MNXR38000_i | ribonucleoside diphosphate + an uncharged tRNA <-> a tRNA precursor with a short 3' extension + phosphate | intracellular | 2.7.7.56 | MetaCyc_GCND_1419_MONOMER or MetaCyc_GCND_2189_MONOMER | -
MNXR61640_i | a nucleoside monophosphate + polynucleotide <-> a tRNA precursor | intracellular | 3.1.13.5 | MetaCyc_GCND_211_MONOMER | -
MNXR38001_i | a tRNA precursor with a 5' extension and a short 3' extension <-> a tRNA precursor with a 5' extension + a nucleoside monophosphate | intracellular | 3.1.13.5 | MetaCyc_GCND_211_MONOMER | -
MNXR37999_i | ribonucleoside diphosphate + a tRNA precursor with a 5' extension <-> a tRNA precursor with a 5' extension and a short 3' extension + phosphate | intracellular | 2.7.7.56 | MetaCyc_GCND_1419_MONOMER or MetaCyc_GCND_2189_MONOMER | -
MNXR24313_i | a polycistronic tRNA precursor <-> a tRNA precursor with a 5' extension and a short 3' extension + a polycistronic tRNA precursor | intracellular | 3.1.26.12 | - | -
MNXR37998_i | a tRNA precursor with a 5' extension and a long 3' trailer <-> a tRNA precursor with a 5' extension and a short 3' extension + a nucleoside monophosphate | intracellular | 3.1.13.1 | MetaCyc_GCND_3901_MONOMER | -
MNXR37944_i | a tRNA precursor with a 5' extension and a long 3' trailer <-> a tRNA precursor with a 5' extension + a nucleoside monophosphate | intracellular | 3.1.13.1 | MetaCyc_GCND_3901_MONOMER | -
MNXR36846_i | DNA <-> DNA + a nucleoside monophosphate | intracellular | 3.1.11.2 | MetaCyc_GCND_1712_MONOMER | -
MNXR38004_i | a nucleoside monophosphate <-> mutated tRNA | intracellular | 3.1.13.1 | MetaCyc_GCND_3901_MONOMER | -
MNXR36848_i | a nucleoside monophosphate <-> RNase II degradation substrate mRNA | intracellular | 3.1.13.1 | MetaCyc_GCND_3901_MONOMER | -
MNXR61637_i | H2O + single-stranded DNA <-> a single-stranded oligodeoxyribonucleotide + a nucleoside monophosphate | intracellular | 3.1.11.6 | MetaCyc_GCND_1127_MONOMER or MetaCyc_GCND_405_MONOMER | -
MNXR36856_i | ATP + DNA <-> ADP + a double stranded DNA with 5'-terminal phosphate + phosphate | intracellular | 3.1.21.3 | MetaCyc_GCND_1579_MONOMER | -
MNXR36914_i | DNA + 2,6-diamino-5-formamido-4-hydroxypyrimidine <-> a DNA containing ring-opened 7-methylguanine + H2O | intracellular | 3.2.2.23 | MetaCyc_GCND_3084_MONOMER | -
MNXR24306_i | a polycistronic tRNA precursor <-> a polycistronic tRNA precursor + a tRNA precursor with a 5' extension and a long 3' trailer | intracellular | 3.1.26.12 | - | -
MNXR62640_i | 2 H(+) + 2-Methyl-4-amino-5-hydroxymethylpyrimidine diphosphate + 2-(2-carboxy-4-methylthiazol-5-yl)ethyl phosphate <-> diphosphate(3-) + CO(2) + thiamine(1+) monophosphate(2-) | intracellular | 2.5.1.3 | MetaCyc_GCND_1442_MONOMER | -
MNXR64084_i | a cis-delta15-C34:1-[acp] + a malonyl-[acp] <-> a cis-delta17-3-oxo-C36:1-[acp] + CO(2) + holo-[acyl-carrier protein] | intracellular | 2.3.1.41 | MetaCyc_GCND_666_MONOMER or MetaCyc_GCND_2534_MONOMER | -
MNXR64086_i | H(+) + a cis-delta17-3-oxo-C36:1-[acp] + NADPH <-> a cis-delta17-3-hydroxyC36:1-[acp] + NADP(+) | intracellular | 1.1.1.100 | - | -
MNXR64075_i | H(+) + a cis,cis-delta11,23-3-oxo-C42:2-[acp] + NADPH <-> a cis,cis-delta11,23-3-hydroxyC42:2-[acp] + NADP(+) | intracellular | 1.1.1.100 | MetaCyc_GCND_916_MONOMER | -
MNXR64058_i | H(+) + a cis,cis-delta5,17-3-oxo-C36:2-[acp] + NADPH <-> a cis,cis-delta5,17-3-hydroxyC36:2[acp] + NADP(+) | intracellular | 1.1.1.100 | MetaCyc_GCND_916_MONOMER | -
MNXR64025_i | H(+) + a cis,cis-delta17,35-3-oxo-C54:2-[acp] + NADPH <-> a cis,cis-delta17,35-3-hydroxyC54:2-[acp] + NADP(+) | intracellular | 1.1.1.100 | MetaCyc_GCND_916_MONOMER | -
Hg:NADP+ oxidoreductase | H(+) + mercury(0) + NADP(+) <-> Hg(2+) + NADPH | intracellular | 1.16.1.1 | MetaCyc_GCND_2920_MONOMER | -
MNXR20754_i | H(+) + phenylmercury acetate <-> Hg(2+) + benzene + acetate | intracellular | 4.99.1.2 | - | -
MNXR20229_i | citrate + a [citrate-lyase] (acetyl form) <-> a [citrate-lyase] (citryl form) + acetate | intracellular | 2.8.3.10 | MetaCyc_GCND_1748_MONOMER | -
MNXR20228_i | oxaloacetate + a [citrate-lyase] (acetyl form) <-> a [citrate-lyase] (citryl form) | intracellular | 4.1.3.34 | MetaCyc_GCND_1748_MONOMER | -
MNXR23977_i | malonate(2-) + a malonate decarboxylase (acetyl form) <-> acetate + a malonate decarboxylase (malonyl form) | intracellular | 2.3.1.187 | - | -
MNXR23978_i | H(+) + a malonate decarboxylase (malonyl form) <-> CO(2) + a malonate decarboxylase (acetyl form) | intracellular | 4.1.1.87 | MetaCyc_GCND_3241_MONOMER or MetaCyc_GCND_3242_MONOMER or MetaCyc_GCND_3243_MONOMER or MetaCyc_GCND_3244_MONOMER | -
MNXR64009_i | a cis-delta17-C36:1-[acp] + a malonyl-[acp] <-> a cis-delta19-3-oxo-C38:1-[acp] + CO(2) + holo-[acyl-carrier protein] | intracellular | 2.3.1.41 | MetaCyc_GCND_666_MONOMER or MetaCyc_GCND_2534_MONOMER | -
MNXR64012_i | H(+) + a cis-delta19-3-oxo-C38:1-[acp] + NADPH <-> a cis-delta19-3-hydroxyC38:1-[acp] + NADP(+) | intracellular | 1.1.1.100 | MetaCyc_GCND_916_MONOMER | -
MNXR64037_i | H(+) + a cis,cis-delta9,21-3-oxo-C40:2-[acp] + NADPH <-> a cis,cis-delta9,21-3-hydroxyC40:2-[acp] + NADP(+) | intracellular | 1.1.1.100 | MetaCyc_GCND_916_MONOMER | -
MNXR23868_i | H(+) + NADPH + a 3-oxo-octanoyl-[acp] <-> a (R)-3-hydroxyoctanoyl-[acp] + NADP(+) | intracellular | 1.1.1.100 | MetaCyc_GCND_916_MONOMER | -
MNXR20007_i | H2O + a trans oct-2-enoyl-[acp] <-> a (R)-3-hydroxyoctanoyl-[acp] | intracellular | 4.2.1.59 | - | -
MNXR24442_i | NADPH + a 3-oxo-behenoyl-[acp] <-> NADP(+) + a (R)-3-hydroxybehenoyl-[acp] | intracellular | 1.1.1.100 | MetaCyc_GCND_916_MONOMER | -
MNXR24505_i | H2O + a trans-docos-2-enoyl-[acp] <-> a (R)-3-hydroxybehenoyl-[acp] | intracellular | 4.2.1.- | - | -
MNXR64011_i | H(+) + a cis,cis-delta13,31-3-oxo-C50:2-[acp] + NADPH <-> a cis,cis-delta13,31-3-hydroxy C50:2-[acp] + NADP(+) | intracellular | 1.1.1.100 | MetaCyc_GCND_916_MONOMER | -
MNXR64052_i | H(+) + a cis-delta7-3-oxo-C26:1-[acp] + NADPH <-> a cis-delta7-3-hydroxyC26:1-[acp] + NADP(+) | intracellular | 1.1.1.100 | MetaCyc_GCND_916_MONOMER | -
MNXR64073_i | H(+) + a cis,cis-delta9,27-3-oxo-C46:2-[acp] + NADPH <-> a cis,cis-delta9,27-3-hydroxyC46:2-[acp] + NADP(+) | intracellular | 1.1.1.100 | MetaCyc_GCND_916_MONOMER | -
MNXR64065_i | H(+) + a cis,cis-delta15,27-3-oxo-C46:2-[acp] + NADPH <-> a cis,cis-delta15,27-3-hydroxyC46:2-[acp] + NADP(+) | intracellular | 1.1.1.100 | MetaCyc_GCND_916_MONOMER | -
MNXR64059_i | H(+) + a cis,cis-delta19,37-3-oxo-C56:2-[acp] + NADPH <-> a cis,cis-delta19,37-3-hydroxy-C56:2-[acp] + NADP(+) | intracellular | 1.1.1.100 | MetaCyc_GCND_916_MONOMER | -
MNXR64051_i | H(+) + a cis-delta15-3-oxo-C34:1-[acp] + NADPH <-> a cis-delta15-3-hydroxyC34:1-[acp] + NADP(+) | intracellular | 1.1.1.100 | MetaCyc_GCND_916_MONOMER | -
MNXR64039_i | H(+) + a cis-delta13-3-oxo-C32:1-[acp] + NADPH <-> a cis-delta13-3-hydroxyC32:1-[acp] + NADP(+) | intracellular | 1.1.1.100 | MetaCyc_GCND_916_MONOMER | -
MNXR23888_i | H(+) + a 3-oxo-petroslinoyl-[acp] + NADPH <-> a (R)-3-hydroxypetroselinoyl-[acp] + NADP(+) | intracellular | 1.1.1.100 | MetaCyc_GCND_916_MONOMER | -
MNXR23889_i | a petrosel-2-enoyl-[acp] + H2O <-> a (R)-3-hydroxypetroselinoyl-[acp] | intracellular | 4.2.1.- | - | -
RXN-14023 | glycolaldehyde + H(+) + NADPH <-> ethylene glycol + NADP(+) | intracellular | - | MetaCyc_GCND_1735_MONOMER or MetaCyc_GCND_2386_MONOMER or MetaCyc_GCND_3484_MONOMER or MetaCyc_GCND_3936_MONOMER | -
MNXR21506_i | H(+) + a 3-oxo-glutaryl-[acp] methyl ester + NADPH <-> a 3R-hydroxyglutaryl-[acp] methyl ester + NADP(+) | intracellular | 1.1.1.100 | MetaCyc_GCND_916_MONOMER | -
MNXR21507_i | a 3R-hydroxyglutaryl-[acp] methyl ester <-> an enoylglutaryl-[acp] methyl ester + H2O | intracellular | 4.2.1.59 | - | -
magnesium-protoporphyrin IX monomethyl ester (oxidative) cyclase | 5 H2O + 3 NADP(+) + divinyl protochlorophyllide a <-> 3 H(+) + 3 dioxygen + 3 NADPH + magnesium-protoporphyrin IX 13-monomethyl ester | intracellular | 1.14.13.81 | MetaCyc_GCND_2068_MONOMER | -
RCH2NH2:oxygen oxidoreductase(deaminating)(flavin-containing) | H2O + dioxygen + an alkylamine <-> H(+) + NH4(+) + hydrogen peroxide + aldehyde | intracellular | 1.4.3.10, 1.4.3.12, 1.4.3.21, 1.4.3.22, 1.4.3.4, 1.4.3.5, 1.4.3.8 | MetaCyc_GCND_763_MONOMER or MetaCyc_GCND_1766_MONOMER or MetaCyc_GCND_2061_MONOMER | -
ammonia monooxygenase | H2O + hydroxylamine + an oxidized electron acceptor <-> NH4(+) + AH2 + dioxygen | intracellular | 1.14.99.39 | - | -
AMP,sulfite:acceptor oxidoreductase (adenosine-5'-phosphosulfate-forming) | 2 H(+) + AMP + HSO(3)(-) + an oxidized electron acceptor <-> AH2 + adenosine 5'-phosphosulfate | intracellular | 1.8.99.2 | MetaCyc_GCND_1100_MONOMER | -
MNXR63676_i | AH2 + benzoylsuccinyl-CoA <-> 2-carboxymethyl-3-hydroxyphenylpropionyl-CoA + an oxidized electron acceptor | intracellular | - | MetaCyc_GCND_1771_MONOMER | -
(R)-2-hydroxy-acid:acceptor 2-oxidoreductase | pyruvate + AH2 <-> (R)-lactate + an oxidized electron acceptor | intracellular | 1.1.99.6 | MetaCyc_GCND_231_MONOMER or MetaCyc_GCND_1742_MONOMER or MetaCyc_GCND_3223_MONOMER | -
D-Gluconate:acceptor 2-oxidoreductase | AH2 + 2-dehydro-D-gluconate <-> D-gluconate + an oxidized electron acceptor | intracellular | 1.1.99.3 | MetaCyc_GCND_3425_MONOMER | -
MNXR63946_i | H(+) + H2O + (Z)-3-aminoacrylate + an oxidized electron acceptor <-> AH2 + (Z)-3-aminoperacrylic acid | intracellular | - | - | -
MNXR58323_i | 2 H2O + linoleate + an oxidized electron acceptor <-> AH2 + oleate + dioxygen | intracellular | 1.14.19.-, 1.14.19.6 | MetaCyc_GCND_1376_MONOMER or MetaCyc_GCND_2872_MONOMER | -
donor:hydrogen-peroxide oxidoreductase | 2 H2O + an oxidized electron acceptor <-> hydrogen peroxide + AH2 | intracellular | 1.11.1.16, 1.11.1.21, 1.11.1.7 | MetaCyc_GCND_2698_MONOMER | -
MNXR63289_i | H(+) + 2-acetyllactate + an oxidized electron acceptor <-> CO(2) + butane-2,3-dione + AH2 | intracellular | - | - | -
MNXR64020_i | a cis-delta11-3-oxo-C30:1-[acp] + CO(2) + holo-[acyl-carrier protein] <-> a cis-delta9-C28:1-[acp] + a malonyl-[acp] | intracellular | 2.3.1.41 | MetaCyc_GCND_666_MONOMER or MetaCyc_GCND_2534_MONOMER | -
MNXR64045_i | a cis-delta5-C24:1-[acp] + a malonyl-[acp] <-> a cis-delta7-3-oxo-C26:1-[acp] + CO(2) + holo-[acyl-carrier protein] | intracellular | 2.3.1.41 | MetaCyc_GCND_666_MONOMER or MetaCyc_GCND_2534_MONOMER | -
MNXR37885_i | CO(2) + a 3-oxo-palmitoyl-[acp] + holo-[acyl-carrier protein] <-> a myristoyl-[acp] + a malonyl-[acp] | intracellular | 2.3.1.41 | - | -
MNXR23953_i | H(+) + NADH(2-) + a trans tetradec-2-enoyl-[acp] <-> a myristoyl-[acp] + NAD(+) | intracellular | 1.3.1.9 | - | -
MNXR63797_i | H(+) + a myristoyl-[acp] + malonyl-CoA <-> CoA + CO(2) + a 3-oxo-palmitoyl-[acp] | intracellular | 2.3.1.41 | MetaCyc_GCND_914_MONOMER or MetaCyc_GCND_1247_MONOMER or MetaCyc_GCND_2244_MONOMER or MetaCyc_GCND_2766_MONOMER or MetaCyc_GCND_666_MONOMER or MetaCyc_GCND_2534_MONOMER | -
MNXR23882_i | H(+) + NADPH + a 3-oxo-palmitoyl-[acp] <-> an (R)-3-hydroxypalmitoyl-[acp] + NADP(+) | intracellular | 1.1.1.100 | MetaCyc_GCND_916_MONOMER | -
MNXR20008_i | H2O + a trans hexadecenoyl-[acp] <-> an (R)-3-hydroxypalmitoyl-[acp] | intracellular | 4.2.1.59 | - | -
MNXR64079_i | H(+) + a cis,cis-delta17,29-3-oxo-C48:2-[acp] + NADPH <-> a cis,cis-delta17,29-3-hydroxyC48:2-[acp] + NADP(+) | intracellular | 1.1.1.100 | MetaCyc_GCND_916_MONOMER | -
MNXR62516_i | H(+) + H(+) + apo-4'-lycopenoate + NADPH <-> apo-4'-lycopenal + H2O + NADP(+) | intracellular | 1.2.1.- | MetaCyc_GCND_1735_MONOMER or MetaCyc_GCND_2386_MONOMER or MetaCyc_GCND_3484_MONOMER or MetaCyc_GCND_3936_MONOMER | -
MNXR64021_i | H(+) + a cis-delta11-3-oxo-C30:1-[acp] + NADPH <-> a cis-delta11-3-hydroxyC30:1-[acp] + NADP(+) | intracellular | 1.1.1.100 | MetaCyc_GCND_916_MONOMER | -
MNXR64031_i | H(+) + a cis,cis-delta13,25-3-oxo-C44:2-[acp] + NADPH <-> a cis,cis-delta13,25-3-hydroxyC44:2-[acp] + NADP(+) | intracellular | 1.1.1.100 | MetaCyc_GCND_916_MONOMER | -
MNXR23892_i | H(+) + a 3-oxo-cis-vaccenoyl-[acp] + NADPH <-> a (R)-3-hydroxy-cis-vaccenoyl-[acp] + NADP(+) | intracellular | 1.1.1.100 | MetaCyc_GCND_916_MONOMER | -
MNXR23893_i | a (R)-3-hydroxy-cis-vaccenoyl-[acp] <-> a cis-vaccen-2-enoyl-[acp] + H2O | intracellular | 4.2.1.59 | - | -
MNXR20965_i | H(+) + a 3-oxo-cis-Δ7-tetradecenoyl-[acp] + NADPH <-> a 3R-hydroxy cis Δ7-tetradecenoyl-[acp] + NADP(+) | intracellular | 1.1.1.100 | MetaCyc_GCND_916_MONOMER | -
MNXR20966_i | a 3R-hydroxy cis Δ7-tetradecenoyl-[acp] <-> a trans-Δ3-cis-Δ7-tetradecenoyl-[acp] + H2O | intracellular | 4.2.1.59 | - | -
MNXR64091_i | H(+) + a cis,cis-delta19,31-3-oxo-C50:2-[acp] + NADPH <-> a cis,cis-delta19,31-3-hydroxyC50:2-[acp] + NADP(+) | intracellular | 1.1.1.100 | MetaCyc_GCND_916_MONOMER | -
MNXR64085_i | H(+) + a cis,cis-delta11,29-3-oxo-C48:2-[acp] + NADPH <-> a cis,cis-delta11,29-3-hydroxy C48:2-[acp] + NADP(+) | intracellular | 1.1.1.100 | MetaCyc_GCND_916_MONOMER | -
MNXR64074_i | H(+) + a cis,cis-delta21,39-3-oxo-C58:2-[acp] + NADPH <-> a cis,cis-delta21,39-3-hydroxyC58:2-[acp] + NADP(+) | intracellular | 1.1.1.100 | MetaCyc_GCND_916_MONOMER | -
MNXR64040_i | H(+) + a cis,cis-delta7,19-3-oxo-C38:2-[acp] + NADPH <-> a cis,cis-delta7,19-3-hydroxyC38:2-[acp] + NADP(+) | intracellular | 1.1.1.100 | MetaCyc_GCND_916_MONOMER | -
MNXR21510_i | H(+) + a 3-oxo-pimelyl-[acp] methyl ester + NADPH <-> a 3R-hydroxypimelyl-[acp] methyl ester + NADP(+) | intracellular | 1.1.1.100 | MetaCyc_GCND_916_MONOMER | -
MNXR21511_i | a 3R-hydroxypimelyl-[acp] methyl ester <-> an enoylpimelyl-[acp] methyl ester + H2O | intracellular | 4.2.1.59 | - | -
MNXR19616_i | H(+) + NADPH + a 3-oxoacyl-[acp] <-> NADP(+) + a (3R)-3-hydroxyacyl-[acyl-carrier protein] | intracellular | 1.1.1.100 | MetaCyc_GCND_916_MONOMER | -
MNXR19611_i | H2O + a trans-2-enoyl-[acyl-carrier protein] <-> a (3R)-3-hydroxyacyl-[acyl-carrier protein] | intracellular | 4.2.1.59 | MetaCyc_GCND_3894_MONOMER | -
MNXR64024_i | H(+) + a cis,cis-delta5,23-3-oxo-C42:2-[acp] + NADPH <-> a cis,cis-delta5,23-3-hydroxyC42:2-[acp] + NADP(+) | intracellular | 1.1.1.100 | MetaCyc_GCND_916_MONOMER | -
MNXR64017_i | H(+) + a cis,cis-delta15,33-3-oxo-C52:2-[acp] + NADPH <-> a cis,cis-delta15,33-3-hydroxy C52:2-[acp] + NADP(+) | intracellular | 1.1.1.100 | MetaCyc_GCND_916_MONOMER | -
MNXR64080_i | H(+) + a cis-delta5-3-oxo-C24:1-[acp] + NADPH <-> a cis-delta5-3-hydroxyC24:1-[acp] + NADP(+) | intracellular | 1.1.1.100 | - | -
MNXR64056_i | H(+) + a cis,cis-delta7,25-3-oxo-C44:2-[acp] + NADPH <-> a cis,cis-delta7,25-3-hydroxyC44:2-[acp] + NADP(+) | intracellular | 1.1.1.100 | MetaCyc_GCND_916_MONOMER | -
MNXR62742_i | H(+) + NADPH + a 3-oxo-docosapentaenoyl [acp] <-> NADP(+) + 3R-hydroxy-docosapentaenoyl [acp] | intracellular | 1.1.1.100 | - | -
MNXR3146_i | H(+) + (S)-2-hydroxy-2-ethyl-3-oxobutanoate + NADPH <-> (2R,3R)-2,3-dihydroxy-3-methylpentanoate + NADP(+) | intracellular | 1.1.1.86 | MetaCyc_GCND_3062_MONOMER | -
MNXR20969_i | H(+) + a 3-oxo-cis-Δ9-hexadecenoyl-[acp] + NADPH <-> a 3R-hydroxy cis Δ9-hexadecenoyl-[acp] + NADP(+) | intracellular | 1.1.1.100 | - | -
MNXR20970_i | a 3R-hydroxy cis Δ9-hexadecenoyl-[acp] <-> a trans-Δ3-cis-Δ9-hexadecenoyl-[acp] + H2O | intracellular | 4.2.1.59 | - | -
MNXR62733_i | H(+) + NADPH + 3-oxo-eicosatrienoyl-CoA <-> NADP(+) + 3-hydroxy-eicosatrienoyl-CoA | intracellular | 1.1.1.100 | MetaCyc_GCND_916_MONOMER | -